A KEGG organism pathway
Organism: Simkania negevensis (Prokaryotes > Bacteria > Chlamydiota > Simkania) (part 1 of 2)
Projected from a reference pathway through KEGG orthologs, so not all of it need apply to this organism.

## Reaction sequence 1
Step 1: Phosphoenolpyruvate + D-Erythrose 4-phosphate <=> 2-Dehydro-3-deoxy-D-arabino-heptonate 7-phosphate. Phosphoenolpyruvate + D-Erythrose 4-phosphate + H2O <=> 2-Dehydro-3-deoxy-D-arabino-heptonate 7-phosphate + Orthophosphate (R01826, EC 2.5.1.54). Catalysed by 3-deoxy-7-phosphoheptulonate synthase: aroF-C (SNE_A14780); 3-deoxy-7-phosphoheptulonate synthase: aroF-A (SNE_A10230), aroF-B (SNE_A11930).
Step 2: 2-Dehydro-3-deoxy-D-arabino-heptonate 7-phosphate <=> 3-Dehydroquinate. 2-Dehydro-3-deoxy-D-arabino-heptonate 7-phosphate <=> 3-Dehydroquinate + Orthophosphate (R03083, EC 4.2.3.4). Catalysed by 3-dehydroquinate synthase: aroB (SNE_A11900).
Step 3: 3-Dehydroquinate <=> 3-Dehydroshikimate. 3-Dehydroquinate <=> 3-Dehydroshikimate + H2O (R03084, EC 4.2.1.10). Catalysed by 3-dehydroquinate dehydratase / shikimate dehydrogenase: eMB3004 (SNE_A11980).
Step 4: 3-Dehydroshikimate <=> Shikimate. Shikimate + NADP+ <=> 3-Dehydroshikimate + NADPH + H+ (R02413, EC 1.1.1.25). Catalysed by 3-dehydroquinate dehydratase / shikimate dehydrogenase: eMB3004.
Step 5: Shikimate <=> Shikimate 3-phosphate. ATP + Shikimate <=> ADP + Shikimate 3-phosphate (R02412, EC 2.7.1.71). Catalysed by shikimate kinase: aROK (SNE_A11880).
Step 6: Shikimate 3-phosphate <=> 5-O-(1-Carboxyvinyl)-3-phosphoshikimate. Phosphoenolpyruvate + Shikimate 3-phosphate <=> Orthophosphate + 5-O-(1-Carboxyvinyl)-3-phosphoshikimate (R03460, EC 2.5.1.19). Catalysed by 3-phosphoshikimate 1-carboxyvinyltransferase: aroA (SNE_A11890).
Step 7: 5-O-(1-Carboxyvinyl)-3-phosphoshikimate <=> Chorismate. 5-O-(1-Carboxyvinyl)-3-phosphoshikimate <=> Chorismate + Orthophosphate (R01714, EC 4.2.3.5). Catalysed by chorismate synthase: aroC (SNE_A11870).

## Reaction sequence 2
Step 1: D-Glucose 1-phosphate <=> dTDP-glucose. dTTP + D-Glucose 1-phosphate <=> Diphosphate + dTDP-glucose (R02328, EC 2.7.7.24). Catalysed by glucose-1-phosphate thymidylyltransferase: rmlA (SNE_A17410).
Step 2: dTDP-glucose <=> dTDP-4-oxo-6-deoxy-D-glucose. dTDP-glucose <=> dTDP-4-oxo-6-deoxy-D-glucose + H2O (R06513, EC 4.2.1.46). Catalysed by dTDP-glucose 4,6-dehydratase: rfbB (SNE_A02590).
Step 3: dTDP-4-oxo-6-deoxy-D-glucose <=> dTDP-4-dehydro-beta-L-rhamnose (R06514, EC 5.1.3.13). Catalysed by dTDP-4-dehydrorhamnose 3,5-epimerase: rfbC-A (SNE_A02570), rfbC-B (SNE_A06720).
Step 4: dTDP-4-dehydro-beta-L-rhamnose <=> dTDP-L-rhamnose. dTDP-L-rhamnose + NADP+ <=> dTDP-4-dehydro-beta-L-rhamnose + NADPH + H+ (R02777, EC 1.1.1.133). Catalysed by dTDP-4-dehydrorhamnose reductase: spsK (SNE_A02580).

## Reaction sequence 3
Step 1: Chorismate <=> Isochorismate (R01717, EC 5.4.4.2). Catalysed by menaquinone-specific isochorismate synthase: SNE_A14200.
Step 2: Isochorismate <=> 2-Succinyl-5-enolpyruvyl-6-hydroxy-3-cyclohexene-1-carboxylate. Isochorismate + 2-Oxoglutarate <=> 2-Succinyl-5-enolpyruvyl-6-hydroxy-3-cyclohexene-1-carboxylate + CO2 (R08165, EC 2.2.1.9). Catalysed by 2-succinyl-5-enolpyruvyl-6-hydroxy-3-cyclohexene-1-carboxylate synthase: menD (SNE_A14210).
Step 3: 2-Succinyl-5-enolpyruvyl-6-hydroxy-3-cyclohexene-1-carboxylate <=> (1R,6R)-6-Hydroxy-2-succinylcyclohexa-2,4-diene-1-carboxylate. 2-Succinyl-5-enolpyruvyl-6-hydroxy-3-cyclohexene-1-carboxylate <=> (1R,6R)-6-Hydroxy-2-succinylcyclohexa-2,4-diene-1-carboxylate + Pyruvate (R08166, EC 4.2.99.20). Catalysed by 2-succinyl-6-hydroxy-2,4-cyclohexadiene-1-carboxylate synthase: SNE_A14240.
Step 4: (1R,6R)-6-Hydroxy-2-succinylcyclohexa-2,4-diene-1-carboxylate <=> 2-Succinylbenzoate. 2-Succinylbenzoate + H2O <=> (1R,6R)-6-Hydroxy-2-succinylcyclohexa-2,4-diene-1-carboxylate (R04031, EC 4.2.1.113). Catalysed by o-succinylbenzoate synthase: menC (SNE_A14270).
Step 5: 2-Succinylbenzoate <=> 2-Succinylbenzoyl-CoA. ATP + 2-Succinylbenzoate + CoA <=> AMP + Diphosphate + 2-Succinylbenzoyl-CoA (R04030, EC 6.2.1.26). Catalysed by o-succinylbenzoate---CoA ligase: menE (SNE_A14280).
Step 6: 2-Succinylbenzoyl-CoA <=> 1,4-Dihydroxy-2-naphthoyl-CoA. 2-Succinylbenzoyl-CoA <=> 1,4-Dihydroxy-2-naphthoyl-CoA + H2O (R07263, EC 4.1.3.36). Catalysed by naphthoate synthase: menB (SNE_A14250).
Step 7: 1,4-Dihydroxy-2-naphthoyl-CoA <=> 1,4-Dihydroxy-2-naphthoate. 1,4-Dihydroxy-2-naphthoyl-CoA + H2O <=> 1,4-Dihydroxy-2-naphthoate + CoA (R07262, EC 3.1.2.28). Catalysed by 1,4-dihydroxy-2-naphthoyl-CoA hydrolase: SNE_A14310.
Step 8: 1,4-Dihydroxy-2-naphthoate + all-trans-Polyprenyl diphosphate <=> Demethylmenaquinol. all-trans-Polyprenyl diphosphate + 1,4-Dihydroxy-2-naphthoate <=> Demethylmenaquinol + Diphosphate + CO2 (R10757, EC 2.5.1.74). Catalysed by 1,4-dihydroxy-2-naphthoate polyprenyltransferase: menA (SNE_A14260).
Step 9: Demethylmenaquinol <=> Menaquinol. Demethylmenaquinol + S-Adenosyl-L-methionine <=> Menaquinol + S-Adenosyl-L-homocysteine (R09736, EC 2.1.1.163). Catalysed by demethylmenaquinone methyltransferase / 2-methoxy-6-polyprenyl-1,4-benzoquinol methylase: ubiE-A (SNE_A14190).

## Reaction sequence 4 (genes listed for only part of it)
Step 1: L-Glutamate <=> L-Glutamyl-tRNA(Glu). tRNA(Glu) + L-Glutamate + ATP <=> L-Glutamyl-tRNA(Glu) + Diphosphate + AMP (R05578, EC 6.1.1.17). Catalysed by glutamyl-tRNA synthetase: gltX (SNE_A21950).
Step 2: L-Glutamyl-tRNA(Glu) <=> (S)-4-Amino-5-oxopentanoate. L-Glutamyl-tRNA(Glu) + NADPH + H+ <=> (S)-4-Amino-5-oxopentanoate + tRNA(Glu) + NADP+ (R04109, EC 1.2.1.70). Catalysed by glutamyl-tRNA reductase: hemA (SNE_A19310).
Step 3: (S)-4-Amino-5-oxopentanoate <=> 5-Aminolevulinate. 5-Aminolevulinate <=> (S)-4-Amino-5-oxopentanoate (R02272, EC 5.4.3.8). Catalysed by glutamate-1-semialdehyde 2,1-aminomutase: hemL (SNE_A10880).
Step 4: 5-Aminolevulinate <=> Porphobilinogen. 2 5-Aminolevulinate <=> Porphobilinogen + 2 H2O (R00036, EC 4.2.1.24). Catalysed by porphobilinogen synthase: hemB (SNE_A23010).
Step 5: Porphobilinogen <=> Hydroxymethylbilane. 4 Porphobilinogen + H2O <=> Hydroxymethylbilane + 4 Ammonia (R00084, EC 2.5.1.61). Catalysed by hydroxymethylbilane synthase: hemC (SNE_A04370).
Step 6: Hydroxymethylbilane <=> Uroporphyrinogen III. Reaction R03165. No gene is listed for this step.
Step 7: Uroporphyrinogen III <=> Coproporphyrinogen III. Uroporphyrinogen III <=> Coproporphyrinogen III + 4 CO2 (R03197, EC 4.1.1.37). Catalysed by uroporphyrinogen decarboxylase: hemE (SNE_A04200).
Step 8: Coproporphyrinogen III <=> Protoporphyrinogen IX. Coproporphyrinogen III + Oxygen <=> Protoporphyrinogen IX + 2 CO2 + 2 H2O (R03220, EC 1.3.3.3). Catalysed by coproporphyrinogen III oxidase: hemF (SNE_A04210).
Step 9: Protoporphyrinogen IX <=> Protoporphyrin. Protoporphyrinogen IX + 3 Oxygen <=> Protoporphyrin + 3 Hydrogen peroxide (R03222, EC 1.3.3.4). Catalysed by protoporphyrinogen/coproporphyrinogen III oxidase: pPOX (SNE_A04230).
Step 10: Protoporphyrin <=> Heme. Protoporphyrin + Fe2+ <=> Heme + 2 H+ (R00310, EC 4.98.1.1). Catalysed by protoporphyrin/coproporphyrin ferrochelatase: hemH (SNE_A13730).

## Reaction sequence 5 (genes listed for only part of it)
Step 1: D-Glyceraldehyde 3-phosphate + Pyruvate <=> 1-Deoxy-D-xylulose 5-phosphate. Pyruvate + D-Glyceraldehyde 3-phosphate <=> 1-Deoxy-D-xylulose 5-phosphate + CO2 (R05636, EC 2.2.1.7). Catalysed by 1-deoxy-D-xylulose-5-phosphate synthase: dxs (SNE_A08880).
Step 2: 1-Deoxy-D-xylulose 5-phosphate <=> 2-C-Methyl-D-erythritol 4-phosphate. 2-C-Methyl-D-erythritol 4-phosphate + NADP+ <=> 1-Deoxy-D-xylulose 5-phosphate + NADPH + H+ (R05688, EC 1.1.1.267). Catalysed by 1-deoxy-D-xylulose-5-phosphate reductoisomerase: dxr (SNE_A05160).
Step 3: 2-C-Methyl-D-erythritol 4-phosphate <=> 4-(Cytidine 5'-diphospho)-2-C-methyl-D-erythritol. 2-C-Methyl-D-erythritol 4-phosphate + CTP <=> 4-(Cytidine 5'-diphospho)-2-C-methyl-D-erythritol + Diphosphate (R05633, EC 2.7.7.60). Catalysed by 2-C-methyl-D-erythritol 4-phosphate cytidylyltransferase: isPD (SNE_A18880).
Step 4: 4-(Cytidine 5'-diphospho)-2-C-methyl-D-erythritol <=> 2-Phospho-4-(cytidine 5'-diphospho)-2-C-methyl-D-erythritol. 4-(Cytidine 5'-diphospho)-2-C-methyl-D-erythritol + ATP <=> 2-Phospho-4-(cytidine 5'-diphospho)-2-C-methyl-D-erythritol + ADP (R05634, EC 2.7.1.148). Catalysed by 4-diphosphocytidyl-2-C-methyl-D-erythritol kinase: ispE (SNE_A18050).
Step 5: 2-Phospho-4-(cytidine 5'-diphospho)-2-C-methyl-D-erythritol <=> 2-C-Methyl-D-erythritol 2,4-cyclodiphosphate. 2-Phospho-4-(cytidine 5'-diphospho)-2-C-methyl-D-erythritol <=> 2-C-Methyl-D-erythritol 2,4-cyclodiphosphate + CMP (R05637, EC 4.6.1.12). Catalysed by 2-C-methyl-D-erythritol 2,4-cyclodiphosphate synthase: ispF (SNE_A21980).
Step 6: 2-C-Methyl-D-erythritol 2,4-cyclodiphosphate <=> 1-Hydroxy-2-methyl-2-butenyl 4-diphosphate. 2-C-Methyl-D-erythritol 2,4-cyclodiphosphate + 2 Reduced ferredoxin <=> 1-Hydroxy-2-methyl-2-butenyl 4-diphosphate + H2O + 2 Oxidized ferredoxin (R08689, EC 1.17.7.1). Catalysed by (E)-4-hydroxy-3-methylbut-2-enyl-diphosphate synthase: ispG (SNE_A09710). Alternatively: 1-Hydroxy-2-methyl-2-butenyl 4-diphosphate + H2O + Oxidized flavodoxin <=> 2-C-Methyl-D-erythritol 2,4-cyclodiphosphate + Reduced flavodoxin (R10859, EC 1.17.7.3). Catalysed by (E)-4-hydroxy-3-methylbut-2-enyl-diphosphate synthase: ispG.
Step 7: 1-Hydroxy-2-methyl-2-butenyl 4-diphosphate <=> Isopentenyl diphosphate. 1-Hydroxy-2-methyl-2-butenyl 4-diphosphate + 2 Reduced ferredoxin + 2 H+ <=> Isopentenyl diphosphate + 2 Oxidized ferredoxin + H2O (R05884, EC 1.17.7.4). Catalysed by 4-hydroxy-3-methylbut-2-en-1-yl diphosphate reductase: ispH (SNE_A11560).
Step 8: Isopentenyl diphosphate <=> Dimethylallyl diphosphate. Reaction R01123. No gene is listed for this step.

## Reaction sequence 6 (genes listed for only part of it)
Step 1: L-Aspartate <=> 4-Phospho-L-aspartate. ATP + L-Aspartate <=> ADP + 4-Phospho-L-aspartate (R00480, EC 2.7.2.4). Catalysed by aspartate kinase: lysC (SNE_A17520).
Step 2: 4-Phospho-L-aspartate <=> L-Aspartate 4-semialdehyde. L-Aspartate 4-semialdehyde + Orthophosphate + NADP+ <=> 4-Phospho-L-aspartate + NADPH + H+ (R02291, EC 1.2.1.11). Catalysed by aspartate-semialdehyde dehydrogenase: asd (SNE_A10360).
Step 3: L-Aspartate 4-semialdehyde <=> (2S,4S)-4-Hydroxy-2,3,4,5-tetrahydrodipicolinate. L-Aspartate 4-semialdehyde + Pyruvate <=> (2S,4S)-4-Hydroxy-2,3,4,5-tetrahydrodipicolinate + H2O (R10147, EC 4.3.3.7). Catalysed by 4-hydroxy-tetrahydrodipicolinate synthase: dapA-A (SNE_A10350).
Step 4: (2S,4S)-4-Hydroxy-2,3,4,5-tetrahydrodipicolinate <=> 2,3,4,5-Tetrahydrodipicolinate. 2,3,4,5-Tetrahydrodipicolinate + NAD+ + H2O <=> (2S,4S)-4-Hydroxy-2,3,4,5-tetrahydrodipicolinate + NADH + H+ (R04198, EC 1.17.1.8). Catalysed by 4-hydroxy-tetrahydrodipicolinate reductase: dapB (SNE_A10340). Alternatively: 2,3,4,5-Tetrahydrodipicolinate + NADP+ + H2O <=> (2S,4S)-4-Hydroxy-2,3,4,5-tetrahydrodipicolinate + NADPH + H+ (R04199, EC 1.17.1.8). Catalysed by 4-hydroxy-tetrahydrodipicolinate reductase: dapB.
Step 5: 2,3,4,5-Tetrahydrodipicolinate <=> LL-2,6-Diaminoheptanedioate. LL-2,6-Diaminoheptanedioate + 2-Oxoglutarate <=> 2,3,4,5-Tetrahydrodipicolinate + L-Glutamate + H2O (R07613, EC 2.6.1.83). Catalysed by LL-diaminopimelate aminotransferase: dapL (SNE_A10370).
Step 6: LL-2,6-Diaminoheptanedioate <=> meso-2,6-Diaminoheptanedioate (R02735, EC 5.1.1.7). Catalysed by diaminopimelate epimerase: dapF (SNE_A20250).
Step 7: meso-2,6-Diaminoheptanedioate <=> L-Lysine. Reaction R00451. No gene is listed for this step.

## Reaction sequence 7 (genes listed for only part of it)
Step 1: Chorismate <=> Anthranilate. Chorismate + Ammonia <=> Anthranilate + Pyruvate + H2O (R00985, EC 4.1.3.27). Catalysed by anthranilate synthase component I: tRPE (SNE_A10160); anthranilate synthase component II: SNE_A10170. Alternatively: Chorismate + L-Glutamine <=> Anthranilate + Pyruvate + L-Glutamate (R00986, EC 4.1.3.27). Catalysed by anthranilate synthase component I: tRPE; anthranilate synthase component II: SNE_A10170.
Step 2: Anthranilate <=> N-(5-Phospho-D-ribosyl)anthranilate. N-(5-Phospho-D-ribosyl)anthranilate + Diphosphate <=> Anthranilate + 5-Phospho-alpha-D-ribose 1-diphosphate (R01073, EC 2.4.2.18). Catalysed by anthranilate phosphoribosyltransferase: tRPD (SNE_A10180).
Step 3: N-(5-Phospho-D-ribosyl)anthranilate <=> 1-(2-Carboxyphenylamino)-1-deoxy-D-ribulose 5-phosphate. Reaction R03509. No gene is listed for this step.
Step 4: 1-(2-Carboxyphenylamino)-1-deoxy-D-ribulose 5-phosphate <=> Indoleglycerol phosphate. 1-(2-Carboxyphenylamino)-1-deoxy-D-ribulose 5-phosphate <=> Indoleglycerol phosphate + CO2 + H2O (R03508, EC 4.1.1.48). Catalysed by indole-3-glycerol phosphate synthase: tRPC (SNE_A10190).
Step 5: Indoleglycerol phosphate <=> L-Tryptophan. L-Serine + Indoleglycerol phosphate <=> L-Tryptophan + D-Glyceraldehyde 3-phosphate + H2O (R02722, EC 4.2.1.20). Catalysed by tryptophan synthase alpha chain: tRPA (SNE_A10220); tryptophan synthase beta chain: tRPB2 (SNE_A10210).

## Reaction sequence 8 (genes listed for only part of it)
Step 1: Acetyl-CoA + Oxaloacetate <=> Citrate. Citrate + CoA <=> Acetyl-CoA + H2O + Oxaloacetate (R00351, EC 2.3.3.1). Catalysed by citrate synthase: cIT (SNE_A07020).
Step 2: Citrate <=> cis-Aconitate. Citrate <=> cis-Aconitate + H2O (R01325, EC 4.2.1.3). Catalysed by aconitate hydratase A / 2-methylisocitrate dehydratase: acO2 (SNE_A12090).
Step 3: cis-Aconitate <=> Isocitrate. Isocitrate <=> cis-Aconitate + H2O (R01900, EC 4.2.1.3). Catalysed by aconitate hydratase A / 2-methylisocitrate dehydratase: acO2.
Step 4: Isocitrate <=> Glyoxylate. Reaction R00479. No gene is listed for this step.
Step 5: Acetyl-CoA + Glyoxylate => (S)-Malate. Reaction R00472 or R00473 then R10612. No gene is listed for this step.
Step 6: (S)-Malate <=> Oxaloacetate. (S)-Malate + NAD+ <=> Oxaloacetate + NADH + H+ (R00342, EC 1.1.1.37). Catalysed by malate dehydrogenase: mdh (SNE_A07010).

## Reaction sequence 9 (genes listed for only part of it)
Step 1: D-Glucose 1-phosphate <=> ADP-glucose. ATP + D-Glucose 1-phosphate <=> Diphosphate + ADP-glucose (R00948, EC 2.7.7.27). Catalysed by glucose-1-phosphate adenylyltransferase: glgC (SNE_A01960).
Step 2: ADP-glucose <=> Amylose. ADP-glucose + Amylose <=> ADP + Amylose (R02421, EC 2.4.1.21). Catalysed by starch synthase: glgA (SNE_A18140).
Step 3: Amylose <=> Starch (R02110, EC 2.4.1.18). Catalysed by 1,4-alpha-glucan branching enzyme: glgB (SNE_A07190).
Step 4: Starch <=> Maltodextrin. Starch + n H2O <=> (n+1) Maltodextrin (R11261, EC 3.2.1.68). Catalysed by isoamylase: isA3 (SNE_A14390).
Step 5: Maltodextrin <=> 1-alpha-D-[(1->4)-alpha-D-Glucosyl](n-1)-alpha-D-glucopyranoside. Reaction R01824. No gene is listed for this step.
Step 6: 1-alpha-D-[(1->4)-alpha-D-Glucosyl](n-1)-alpha-D-glucopyranoside <=> alpha,alpha-Trehalose. Reaction R11256. No gene is listed for this step.

## Reaction sequence 10
Step 1: Chorismate <=> Prephenate (R01715, EC 5.4.99.5). Catalysed by chorismate mutase: aroH2 (SNE_A02140), SNE_A11920; chorismate mutase / prephenate dehydratase: SNE_A11910.
Step 2: Prephenate <=> Phenylpyruvate. Prephenate <=> Phenylpyruvate + H2O + CO2 (R01373, EC 4.2.1.51). Catalysed by chorismate mutase / prephenate dehydratase: SNE_A11910.
Step 3: Phenylpyruvate <=> L-Phenylalanine. L-Phenylalanine + 2-Oxoglutarate <=> Phenylpyruvate + L-Glutamate (R00694, EC 2.6.1.1). Catalysed by aspartate aminotransferase: aspC (SNE_A00840).

## Reaction sequence 11
Step 1: Dimethylallyl diphosphate + Isopentenyl diphosphate <=> Geranyl diphosphate. Dimethylallyl diphosphate + Isopentenyl diphosphate <=> Diphosphate + Geranyl diphosphate (R01658, EC 2.5.1.1). Catalysed by geranylgeranyl diphosphate synthase, type II: SNE_A00690, crtE (SNE_A09430).
Step 2: Geranyl diphosphate + Isopentenyl diphosphate <=> trans,trans-Farnesyl diphosphate. Geranyl diphosphate + Isopentenyl diphosphate <=> Diphosphate + trans,trans-Farnesyl diphosphate (R02003, EC 2.5.1.10). Catalysed by geranylgeranyl diphosphate synthase, type II: SNE_A00690, crtE.
Step 3: trans,trans-Farnesyl diphosphate + Isopentenyl diphosphate <=> Geranylgeranyl diphosphate. trans,trans-Farnesyl diphosphate + Isopentenyl diphosphate <=> Diphosphate + Geranylgeranyl diphosphate (R02061, EC 2.5.1.29). Catalysed by geranylgeranyl diphosphate synthase, type II: SNE_A00690, crtE.

## Further reactions
* 3-Methyl-2-oxobutanoic acid <=> L-Valine. L-Valine + 2-Oxoglutarate <=> 3-Methyl-2-oxobutanoic acid + L-Glutamate (R01214, EC 2.6.1.42). Catalysed by branched-chain amino acid aminotransferase: ilvE-A (SNE_A03820), ilvE-B (SNE_A11940).
* (S)-3-Methyl-2-oxopentanoic acid <=> L-Isoleucine. L-Isoleucine + 2-Oxoglutarate <=> (S)-3-Methyl-2-oxopentanoic acid + L-Glutamate (R02199, EC 2.6.1.42). Catalysed by branched-chain amino acid aminotransferase: ilvE-A, ilvE-B.
* Glycine <=> L-Serine. 5,10-Methylenetetrahydrofolate + Glycine + H2O <=> Tetrahydrofolate + L-Serine (R00945, EC 2.1.2.1). Catalysed by glycine hydroxymethyltransferase: glyA (SNE_A20270).
* Hydroxypyruvate <=> D-Glycerate. D-Glycerate + NAD+ <=> Hydroxypyruvate + NADH + H+ (R01388, EC 1.1.1.26). Catalysed by glyoxylate reductase: gyaR (SNE_A13190).
* Glycine <=> Ammonia. Glycine + Tetrahydrofolate + NAD+ <=> 5,10-Methylenetetrahydrofolate + Ammonia + CO2 + NADH + H+ (R01221, EC 1.4.1.27). Catalysed by dihydrolipoyl dehydrogenase: lpdA (SNE_A01990), dld1 (SNE_A11100); glycine cleavage system H protein: gcvH (SNE_A04670).
* Riboflavin <=> FMN. ATP + Riboflavin <=> ADP + FMN (R00549, EC 2.7.1.26). Catalysed by riboflavin kinase / FMN adenylyltransferase: ribF (SNE_A17600).
* FMN <=> FAD. ATP + FMN <=> Diphosphate + FAD (R00161, EC 2.7.7.2). Catalysed by riboflavin kinase / FMN adenylyltransferase: ribF.
* 2-Methoxy-6-all-trans-polyprenyl-1,4-benzoquinol <=> 5-Methoxy-2-methyl-3-(all-trans-polyprenyl)benzene-1,4-diol. S-Adenosyl-L-methionine + 2-Methoxy-6-all-trans-polyprenyl-1,4-benzoquinol <=> S-Adenosyl-L-homocysteine + 5-Methoxy-2-methyl-3-(all-trans-polyprenyl)benzene-1,4-diol (R09737, EC 2.1.1.201). Catalysed by demethylmenaquinone methyltransferase / 2-methoxy-6-polyprenyl-1,4-benzoquinol methylase: ubiE-A.
* D-Fructose 6-phosphate <=> D-Mannose 6-phosphate. D-Mannose 6-phosphate <=> D-Fructose 6-phosphate (R00772, EC 5.3.1.8). Catalysed by mannose-6-phosphate isomerase: gmuF (SNE_A22300); mannose-1-phosphate guanylyltransferase / mannose-6-phosphate isomerase: rfbM (SNE_A01480).
* D-Mannose 6-phosphate <=> D-Mannose 1-phosphate (R01818, EC 5.4.2.8). Catalysed by phosphomannomutase: pgcA (SNE_A05780).
* D-Mannose 1-phosphate <=> GDP-mannose. GTP + D-Mannose 1-phosphate <=> Diphosphate + GDP-mannose (R00885, EC 2.7.7.13). Catalysed by mannose-1-phosphate guanylyltransferase / mannose-6-phosphate isomerase: rfbM.
* GDP-mannose <=> GDP-L-galactose (R00889, EC 5.1.3.18). Catalysed by GDP-D-mannose 3', 5'-epimerase: gME-2 (SNE_A01440).
* Anthraniloyl-CoA <=> 2-Methylquinolin-4-ol. Anthraniloyl-CoA + 2 Malonyl-CoA <=> 2-Methylquinolin-4-ol + 3 CO2 + 3 CoA (R12049, EC 2.3.1.-). Catalysed by acyl carrier protein: acpP (SNE_A08250).
* Indoleglycerol phosphate <=> Indole. Indoleglycerol phosphate <=> Indole + D-Glyceraldehyde 3-phosphate (R02340, EC 4.2.1.20). Catalysed by tryptophan synthase alpha chain: tRPA; tryptophan synthase beta chain: tRPB2.
* L-Arogenate <=> L-Phenylalanine. L-Arogenate <=> L-Phenylalanine + H2O + CO2 (R00691, EC 4.2.1.51). Catalysed by chorismate mutase / prephenate dehydratase: SNE_A11910.
* trans,trans-Farnesyl diphosphate <=> di-trans,poly-cis-Undecaprenyl diphosphate. trans,trans-Farnesyl diphosphate + 8 Isopentenyl diphosphate <=> di-trans,poly-cis-Undecaprenyl diphosphate + 8 Diphosphate (R06447, EC 2.5.1.31). Catalysed by undecaprenyl diphosphate synthase: uppS (SNE_A21760).

Name of this pathway: Biosynthesis of secondary metabolites - Simkania negevensis
KEGG pathway sng01110
Class: Pathway map
